Cardiolipin Biosynthesis CL(i-12:0/i-13:0/i-17:0/a-13:0) (SMP0051585, PW052493)

Organism: Homo sapiens
Category: Disease

Description:
Cardiolipin (CL) is an important component of the inner mitochondrial membrane where it constitutes about 20% of the total lipid composition. It is essential for the optimal function of numerous enzymes that are involved in mitochondrial energy metabolism. (Wikipedia) Cardiolipin biosynthesis occurs mainly in the mitochondria, but there also exists an alternative synthesis route for CDP-diacylglycerol that takes place in the endoplasmic reticulum. This second route may supplement this pathway. All membrane-localized enzymes are coloured dark green in the image. First, dihydroxyacetone phosphate (or glycerone phosphate) from glycolysis is used by the cytosolic enzyme glycerol-3-phosphate dehydrogenase [NAD(+)] to synthesize sn-glycerol 3-phosphate. Second, the mitochondrial outer membrane enzyme glycerol-3-phosphate acyltransferase esterifies an acyl-group to the sn-1 position of sn-glycerol 3-phosphate to form 1-acyl-sn-glycerol 3-phosphate (lysophosphatidic acid or LPA). Third, the enzyme 1-acyl-sn-glycerol-3-phosphate acyltransferase converts LPA into phosphatidic acid (PA or 1,2-diacyl-sn-glycerol 3-phosphate) by esterifying an acyl-group to the sn-2 position of the glycerol backbone. PA is then transferred to the inner mitochondrial membrane to continue cardiolipin synthesis. Fourth, magnesium-dependent phosphatidate cytidylyltransferase catalyzes the conversion of PA into CDP-diacylglycerol. Fifth, CDP-diacylglycerol--glycerol-3-phosphate 3-phosphatidyltransferase synthesizes phosphatidylglycerophosphate (PGP). Sixth, phosphatidylglycerophosphatase and protein-tyrosine phosphatase dephosphorylates PGP to form phosphatidylglycerol (PG). Last, cardiolipin synthase catalyzes the synthesis of cardiolipin by transferring a phosphatidyl group from a second CDP-diacylglycerol to PG. It requires a divalent metal cation cofactor. Newly synthesized cardiolipins undergo remodeling, a process carried out by the enzyme tafazzin. A mutated tafazzin gene disrupts this post-synthetic remodeling and causes Barth syndrome (BTHS), an X-linked human disease (PMID: 16973164). BTHS patients seem to lack acyl specificity and consequently, many potential cardiolipin species can exist (PMID: 16226238).

Proteins:
Phosphatidate cytidylyltransferase 2 (CDS2, O95674); Cardiolipin synthase (CRLS1, Q9UJA2); CDP-diacylglycerol--glycerol-3-phosphate 3-phosphatidyltransferase, mitochondrial (PGS1, Q32NB8); Glycerol-3-phosphate acyltransferase 1, mitochondrial (GPAM, Q9HCL2); Glycerol-3-phosphate dehydrogenase [NAD(+)], cytoplasmic (GPD1, P21695); Phosphatidylglycerophosphatase and protein-tyrosine phosphatase 1 (PTPMT1, Q8WUK0); 1-acyl-sn-glycerol-3-phosphate acyltransferase epsilon (AGPAT5, Q9NUQ2)

Metabolites:
CDP-DG(i-12:0/i-13:0); CDP-DG(i-17:0/a-13:0); CL(i-12:0/i-13:0/i-17:0/a-13:0); Coenzyme A; Cytidine monophosphate; Cytidine triphosphate; Dihydroxyacetone phosphate; Glycerol 3-phosphate; Hydrogen Ion; Isododecanoyl-CoA; Isotridecanoyl-CoA; LPA(i-12:0/0:0); NAD; NADH; PA(i-12:0/i-13:0); PG(i-12:0/i-13:0); PGP(i-12:0/i-13:0); Phosphate; Pyrophosphate; Water

Steps:
1. NADH + Dihydroxyacetone phosphate + Hydrogen Ion => NAD + Glycerol 3-phosphate; catalysed by Glycerol-3-phosphate dehydrogenase [NAD(+)], cytoplasmic (GPD1)
2. Isododecanoyl-CoA + Glycerol 3-phosphate => Coenzyme A + LPA(i-12:0/0:0); catalysed by Glycerol-3-phosphate acyltransferase 1, mitochondrial (GPAM)
3. LPA(i-12:0/0:0) + Isotridecanoyl-CoA => PA(i-12:0/i-13:0) + Coenzyme A; catalysed by 1-acyl-sn-glycerol-3-phosphate acyltransferase epsilon (AGPAT5)
4. PA(i-12:0/i-13:0) + Cytidine triphosphate => Pyrophosphate + CDP-DG(i-12:0/i-13:0); catalysed by Phosphatidate cytidylyltransferase 2 (CDS2); EC 2.7.7.41
5. CDP-DG(i-12:0/i-13:0) + Glycerol 3-phosphate => Cytidine monophosphate + PGP(i-12:0/i-13:0); catalysed by CDP-diacylglycerol--glycerol-3-phosphate 3-phosphatidyltransferase, mitochondrial (PGS1); EC 2.7.8.5
6. Water + PGP(i-12:0/i-13:0) => PG(i-12:0/i-13:0) + Phosphate; catalysed by Phosphatidylglycerophosphatase and protein-tyrosine phosphatase 1 (PTPMT1)
7. PG(i-12:0/i-13:0) + CDP-DG(i-17:0/a-13:0) => Cytidine monophosphate + CL(i-12:0/i-13:0/i-17:0/a-13:0); catalysed by Cardiolipin synthase (CRLS1)

Linked pathways:
Glycolysis via Dihydroxyacetone phosphate

References:
PMID 16678169, PMID 21173190, PMID 22409430, PMID 18238778, PMID 16460752, PMID 24549054, PMID 7772607, PMID 14702039, PMID 17974005